Cardiolipin Biosynthesis CL(a-15:0/18:0/20:0/20:0) (SMP0320127)

Organism: Mus musculus
Category: Metabolite Pathway / Metabolic

Summary
Cardiolipin (CL) is an important component of the inner mitochondrial membrane where it constitutes about 20% of the total lipid composition. It is essential for the optimal function of numerous enzymes that are involved in mitochondrial energy metabolism (Wikipedia). Cardiolipin biosynthesis occurs mainly in the mitochondria, but there also exists an alternative synthesis route for CDP-diacylglycerol that takes place in the endoplasmic reticulum. This second route may supplement this pathway. All membrane-localized enzymes are coloured dark green in the image. First, dihydroxyacetone phosphate (or glycerone phosphate) from glycolysis is used by the cytosolic enzyme glycerol-3-phosphate dehydrogenase [NAD(+)] to synthesize sn-glycerol 3-phosphate. Second, the mitochondrial outer membrane enzyme glycerol-3-phosphate acyltransferase esterifies an acyl-group to the sn-1 position of sn-glycerol 3-phosphate to form 1-acyl-sn-glycerol 3-phosphate (lysophosphatidic acid or LPA). Third, the enzyme 1-acyl-sn-glycerol-3-phosphate acyltransferase converts LPA into phosphatidic acid (PA or 1,2-diacyl-sn-glycerol 3-phosphate) by esterifying an acyl-group to the sn-2 position of the glycerol backbone. PA is then transferred to the inner mitochondrial membrane to continue cardiolipin synthesis. Fourth, magnesium-dependent phosphatidate cytidylyltransferase catalyzes the conversion of PA into CDP-diacylglycerol. Fifth, CDP-diacylglycerol--glycerol-3-phosphate 3-phosphatidyltransferase synthesizes phosphatidylglycerophosphate (PGP). Sixth, phosphatidylglycerophosphatase and protein-tyrosine phosphatase dephosphorylates PGP to form phosphatidylglycerol (PG). Last, cardiolipin synthase catalyzes the synthesis of cardiolipin by transferring a phosphatidyl group from a second CDP-diacylglycerol to PG. It requires a divalent metal cation cofactor.

Proteins
Glycerol-3-phosphate dehydrogenase [NAD(+)], cytoplasmic (Gpd1, P13707); Glycerol-3-phosphate dehydrogenase [NAD(+)], cytoplasmic (Gpd1, Q5DTS5); 1-Acyl-sn-glycerol-3-phosphate acyltransferase epsilon (Agpat5, Q9D1E8); 1-acyl-sn-glycerol-3-phosphate acyltransferase epsilon (Agpat5, Q8CGN6); Phosphatidate cytidylyltransferase 2 (Cds2, Q99L43); Phosphatidate cytidylyltransferase 2 (Cds2, Q6NSU1); CDP-diacylglycerol--glycerol-3-phosphate 3-phosphatidyltransferase, mitochondrial (Pgs1, Q8BHF7); CDP-diacylglycerol--glycerol-3-phosphate 3-phosphatidyltransferase, mitochondrial (Pgs1, Q8R4R7); Phosphatidylglycerophosphatase and protein-tyrosine phosphatase 1 (Ptpmt1, Q66GT5); Phosphatidylglycerophosphatase and protein-tyrosine phosphatase 1 (Ptpmt1, Q9D622); Glycerol-3-phosphate acyltransferase; Cardiolipin synthase

Genes in the diagram
Gpam, Crls1

Metabolites
Anteisopentadecanoyl-CoA; CDP-DG(20:0/20:0); Coenzyme A; Cytidine monophosphate; Cytidine triphosphate; Dihydroxyacetone phosphate; Glycerol 3-phosphate; Hydrogen Ion; NAD; NADH; PG(16:0/16:0); Phosphate; Pyrophosphate; Stearoyl-CoA; Water

Reactions among these elements
1. Dihydroxyacetone phosphate + NADH => Glycerol 3-phosphate + NAD; enzyme: Glycerol-3-phosphate dehydrogenase [NAD(+)], cytoplasmic (Gpd1)

References
PMID 3027100, PMID 3755721, PMID 3015943, PMID 1721057, PMID 16682971, PMID 16141072